One subsystem of Mada106 (Talon-Jost/SynCom), a genome-scale metabolic model of an organism or community that the file does not name: 33 reactions and 4 genes.

1. Butanoate:CoA ligase (AMP-forming), EC 6.2.1.3
   ATP + CoA + Butyrate → PPi + H+ + AMP + Butyryl-CoA  (cytosol)
   Genes: gnl_DSMZ_unitig_0_quiver_consensus_1199479_1197977 or gnl_DSMZ_unitig_0_quiver_consensus_1282971_1281625 or gnl_DSMZ_unitig_0_quiver_consensus_502272_503708 or gnl_DSMZ_unitig_0_quiver_consensus_905766_904294

2. Palmitate:CoA ligase (AMP-forming), EC 6.2.1.3
   ATP + CoA + Palmitate → PPi + H+ + AMP + Palmitoyl-CoA  (cytosol)
   Genes: gnl_DSMZ_unitig_0_quiver_consensus_1199479_1197977 or gnl_DSMZ_unitig_0_quiver_consensus_1282971_1281625 or gnl_DSMZ_unitig_0_quiver_consensus_502272_503708 or gnl_DSMZ_unitig_0_quiver_consensus_905766_904294

3. FACOAL140(ISO), EC 6.2.1.3
   ATP + CoA + fa1 → PPi + AMP + fa1coa  (cytosol)
   Genes: gnl_DSMZ_unitig_0_quiver_consensus_1199479_1197977 or gnl_DSMZ_unitig_0_quiver_consensus_1282971_1281625 or gnl_DSMZ_unitig_0_quiver_consensus_502272_503708 or gnl_DSMZ_unitig_0_quiver_consensus_905766_904294

4. FACOAL150(anteiso), EC 6.2.1.3
   ATP + CoA + fa4 → PPi + AMP + fa4coa  (cytosol)
   Genes: gnl_DSMZ_unitig_0_quiver_consensus_1199479_1197977 or gnl_DSMZ_unitig_0_quiver_consensus_1282971_1281625 or gnl_DSMZ_unitig_0_quiver_consensus_502272_503708 or gnl_DSMZ_unitig_0_quiver_consensus_905766_904294

5. FACOAL150(ISO), EC 6.2.1.3
   ATP + CoA + fa3 → PPi + AMP + fa3coa  (cytosol)
   Genes: gnl_DSMZ_unitig_0_quiver_consensus_1199479_1197977 or gnl_DSMZ_unitig_0_quiver_consensus_1282971_1281625 or gnl_DSMZ_unitig_0_quiver_consensus_502272_503708 or gnl_DSMZ_unitig_0_quiver_consensus_905766_904294

6. FACOAL160(ISO), EC 6.2.1.3
   ATP + CoA + fa6 → PPi + AMP + fa6coa  (cytosol)
   Genes: gnl_DSMZ_unitig_0_quiver_consensus_1199479_1197977 or gnl_DSMZ_unitig_0_quiver_consensus_1282971_1281625 or gnl_DSMZ_unitig_0_quiver_consensus_502272_503708 or gnl_DSMZ_unitig_0_quiver_consensus_905766_904294

7. FACOAL170(anteiso), EC 6.2.1.3
   ATP + CoA + fa12 → PPi + AMP + fa12coa  (cytosol)
   Genes: gnl_DSMZ_unitig_0_quiver_consensus_1199479_1197977 or gnl_DSMZ_unitig_0_quiver_consensus_1282971_1281625 or gnl_DSMZ_unitig_0_quiver_consensus_502272_503708 or gnl_DSMZ_unitig_0_quiver_consensus_905766_904294

8. FACOAL170(ISO), EC 6.2.1.3
   ATP + CoA + fa11 → PPi + AMP + fa11coa  (cytosol)
   Genes: gnl_DSMZ_unitig_0_quiver_consensus_1199479_1197977 or gnl_DSMZ_unitig_0_quiver_consensus_1282971_1281625 or gnl_DSMZ_unitig_0_quiver_consensus_502272_503708 or gnl_DSMZ_unitig_0_quiver_consensus_905766_904294

9. acyl-coenzyme A ligase, EC 6.2.1.3
   ATP + CoA + Myristic acid → PPi + H+ + AMP + Myristoyl-CoA  (cytosol)
   Genes: gnl_DSMZ_unitig_0_quiver_consensus_1199479_1197977 or gnl_DSMZ_unitig_0_quiver_consensus_1282971_1281625 or gnl_DSMZ_unitig_0_quiver_consensus_502272_503708 or gnl_DSMZ_unitig_0_quiver_consensus_905766_904294

10. fatty-acid-CoA ligase (decanoate transport via vectoral Co-A coupling), EC 6.2.1.3
   ATP [cytosol] + CoA [cytosol] + H+ [extracellular space] + Decanoate [extracellular space] → PPi [cytosol] + 2 H+ [cytosol] + AMP [cytosol] + Decanoyl-CoA [cytosol]
   Genes: gnl_DSMZ_unitig_0_quiver_consensus_1199479_1197977 or gnl_DSMZ_unitig_0_quiver_consensus_1282971_1281625 or gnl_DSMZ_unitig_0_quiver_consensus_502272_503708 or gnl_DSMZ_unitig_0_quiver_consensus_905766_904294

11. fatty-acid-CoA ligase (dodecanoate transport via vectoral Co-A coupling), EC 6.2.1.3
   ATP [cytosol] + CoA [cytosol] + H+ [extracellular space] + ddca [extracellular space] → PPi [cytosol] + 2 H+ [cytosol] + AMP [cytosol] + Lauroyl-CoA [cytosol]
   Genes: gnl_DSMZ_unitig_0_quiver_consensus_1199479_1197977 or gnl_DSMZ_unitig_0_quiver_consensus_1282971_1281625 or gnl_DSMZ_unitig_0_quiver_consensus_502272_503708 or gnl_DSMZ_unitig_0_quiver_consensus_905766_904294

12. fatty-acid-CoA ligase (tetradecanoate transport via vectoral Co-A coupling), EC 6.2.1.3
   ATP [cytosol] + CoA [cytosol] + H+ [extracellular space] + Myristic acid [extracellular space] → PPi [cytosol] + 2 H+ [cytosol] + AMP [cytosol] + Myristoyl-CoA [cytosol]
   Genes: gnl_DSMZ_unitig_0_quiver_consensus_1199479_1197977 or gnl_DSMZ_unitig_0_quiver_consensus_1282971_1281625 or gnl_DSMZ_unitig_0_quiver_consensus_502272_503708 or gnl_DSMZ_unitig_0_quiver_consensus_905766_904294

13. fatty-acid-CoA ligase (tetradecenoate transport via vectoral Co-A coupling), EC 6.2.1.3
   ATP [cytosol] + CoA [cytosol] + H+ [extracellular space] + tetradecenoate [extracellular space] → PPi [cytosol] + H+ [cytosol] + AMP [cytosol] + Tetradecenoyl-CoA [cytosol]
   Genes: gnl_DSMZ_unitig_0_quiver_consensus_1199479_1197977 or gnl_DSMZ_unitig_0_quiver_consensus_1282971_1281625 or gnl_DSMZ_unitig_0_quiver_consensus_502272_503708 or gnl_DSMZ_unitig_0_quiver_consensus_905766_904294

14. fatty-acid-CoA ligase (hexadecanoate transport via vectoral Co-A coupling), EC 6.2.1.3
   ATP [cytosol] + CoA [cytosol] + H+ [extracellular space] + Palmitate [extracellular space] → PPi [cytosol] + 2 H+ [cytosol] + AMP [cytosol] + Palmitoyl-CoA [cytosol]
   Genes: gnl_DSMZ_unitig_0_quiver_consensus_1199479_1197977 or gnl_DSMZ_unitig_0_quiver_consensus_1282971_1281625 or gnl_DSMZ_unitig_0_quiver_consensus_502272_503708 or gnl_DSMZ_unitig_0_quiver_consensus_905766_904294

15. fatty-acid-CoA ligase (hexadecenoate transport via vectoral Co-A coupling), EC 6.2.1.3
   ATP [cytosol] + CoA [cytosol] + H+ [extracellular space] + hexadecenoate [extracellular space] → PPi [cytosol] + H+ [cytosol] + AMP [cytosol] + Hexadecenoyl-CoA [cytosol]
   Genes: gnl_DSMZ_unitig_0_quiver_consensus_1199479_1197977 or gnl_DSMZ_unitig_0_quiver_consensus_1282971_1281625 or gnl_DSMZ_unitig_0_quiver_consensus_502272_503708 or gnl_DSMZ_unitig_0_quiver_consensus_905766_904294

16. fatty-acid-CoA ligase (octadecanoate transport via vectoral Co-A coupling), EC 6.2.1.3
   ATP [cytosol] + CoA [cytosol] + H+ [extracellular space] + ocdca [extracellular space] → PPi [cytosol] + 2 H+ [cytosol] + AMP [cytosol] + strcoa [cytosol]
   Genes: gnl_DSMZ_unitig_0_quiver_consensus_1199479_1197977 or gnl_DSMZ_unitig_0_quiver_consensus_1282971_1281625 or gnl_DSMZ_unitig_0_quiver_consensus_502272_503708 or gnl_DSMZ_unitig_0_quiver_consensus_905766_904294

17. fatty-acid-CoA ligase (octadecenoate transport via vectoral Co-A coupling), EC 6.2.1.3
   ATP [cytosol] + CoA [cytosol] + H+ [extracellular space] + octadecenoate [extracellular space] → PPi [cytosol] + H+ [cytosol] + AMP [cytosol] + Octadecenoyl-CoA [cytosol]
   Genes: gnl_DSMZ_unitig_0_quiver_consensus_1199479_1197977 or gnl_DSMZ_unitig_0_quiver_consensus_1282971_1281625 or gnl_DSMZ_unitig_0_quiver_consensus_502272_503708 or gnl_DSMZ_unitig_0_quiver_consensus_905766_904294

18. fatty-acid-CoA ligase (hexanoate transport via vectoral Co-A coupling), EC 6.2.1.3
   ATP [cytosol] + CoA [cytosol] + H+ [extracellular space] + Hexanoate [extracellular space] → PPi [cytosol] + 2 H+ [cytosol] + AMP [cytosol] + Hexanoyl-CoA [cytosol]
   Genes: gnl_DSMZ_unitig_0_quiver_consensus_1199479_1197977 or gnl_DSMZ_unitig_0_quiver_consensus_1282971_1281625 or gnl_DSMZ_unitig_0_quiver_consensus_502272_503708 or gnl_DSMZ_unitig_0_quiver_consensus_905766_904294

19. fatty-acid-CoA ligase (octanoate transport via vectoral Co-A coupling), EC 6.2.1.3
   ATP [cytosol] + CoA [cytosol] + H+ [extracellular space] + octanoate [extracellular space] → PPi [cytosol] + 2 H+ [cytosol] + AMP [cytosol] + Octanoyl-CoA [cytosol]
   Genes: gnl_DSMZ_unitig_0_quiver_consensus_1199479_1197977 or gnl_DSMZ_unitig_0_quiver_consensus_1282971_1281625 or gnl_DSMZ_unitig_0_quiver_consensus_502272_503708 or gnl_DSMZ_unitig_0_quiver_consensus_905766_904294

20. octanoyl-CoA ligase, EC 6.2.1.3
   ATP + CoA + octanoate → PPi + H+ + AMP + Octanoyl-CoA  (cytosol)
   Genes: gnl_DSMZ_unitig_0_quiver_consensus_1199479_1197977 or gnl_DSMZ_unitig_0_quiver_consensus_1282971_1281625 or gnl_DSMZ_unitig_0_quiver_consensus_502272_503708 or gnl_DSMZ_unitig_0_quiver_consensus_905766_904294

21. fatty-acid--CoA ligase (octadecynoate), EC 6.2.1.3
   ATP + CoA + octadecynoate → PPi + AMP + Octadecynoyl-CoA  (cytosol)
   Genes: gnl_DSMZ_unitig_0_quiver_consensus_1199479_1197977 or gnl_DSMZ_unitig_0_quiver_consensus_1282971_1281625 or gnl_DSMZ_unitig_0_quiver_consensus_502272_503708 or gnl_DSMZ_unitig_0_quiver_consensus_905766_904294

22. acyl-coenzyme A ligase, EC 6.2.1.3
   ATP + CoA + ocdca → PPi + H+ + AMP + strcoa  (cytosol)
   Genes: gnl_DSMZ_unitig_0_quiver_consensus_1199479_1197977 or gnl_DSMZ_unitig_0_quiver_consensus_1282971_1281625 or gnl_DSMZ_unitig_0_quiver_consensus_502272_503708 or gnl_DSMZ_unitig_0_quiver_consensus_905766_904294

23. acyl-coenzyme A ligase, EC 6.2.1.3
   ATP + CoA + ddca → PPi + H+ + AMP + Lauroyl-CoA  (cytosol)
   Genes: gnl_DSMZ_unitig_0_quiver_consensus_1199479_1197977 or gnl_DSMZ_unitig_0_quiver_consensus_1282971_1281625 or gnl_DSMZ_unitig_0_quiver_consensus_502272_503708 or gnl_DSMZ_unitig_0_quiver_consensus_905766_904294

24. fatty-acid--CoA ligase (decanoate), peroxisomal, EC 6.2.1.3
   ATP + CoA + Decanoate → PPi + H+ + AMP + Decanoyl-CoA  (cytosol)
   Genes: gnl_DSMZ_unitig_0_quiver_consensus_1199479_1197977 or gnl_DSMZ_unitig_0_quiver_consensus_1282971_1281625 or gnl_DSMZ_unitig_0_quiver_consensus_502272_503708 or gnl_DSMZ_unitig_0_quiver_consensus_905766_904294

25. fatty-acid--CoA ligase (Iso-C16:1), EC 6.2.1.3
   ATP + CoA + Fatty acid (Iso-C16:1) ⇌ PPi + H+ + AMP + Iso-C16:1 CoA  (cytosol)
   Genes: gnl_DSMZ_unitig_0_quiver_consensus_1199479_1197977 or gnl_DSMZ_unitig_0_quiver_consensus_1282971_1281625 or gnl_DSMZ_unitig_0_quiver_consensus_502272_503708 or gnl_DSMZ_unitig_0_quiver_consensus_905766_904294

26. fatty-acid--CoA ligase (anteiso-C17:1), EC 6.2.1.3
   ATP + CoA + Fatty acid (Anteiso-C17:1) ⇌ PPi + H+ + AMP + Anteiso-C17:1 CoA  (cytosol)
   Genes: gnl_DSMZ_unitig_0_quiver_consensus_1199479_1197977 or gnl_DSMZ_unitig_0_quiver_consensus_1282971_1281625 or gnl_DSMZ_unitig_0_quiver_consensus_502272_503708 or gnl_DSMZ_unitig_0_quiver_consensus_905766_904294

27. fatty-acid--CoA ligase (Iso-C17:1), EC 6.2.1.3
   ATP + CoA + Fatty acid (Iso-C17:1) ⇌ PPi + H+ + AMP + Iso-C17:1 CoA  (cytosol)
   Genes: gnl_DSMZ_unitig_0_quiver_consensus_1199479_1197977 or gnl_DSMZ_unitig_0_quiver_consensus_1282971_1281625 or gnl_DSMZ_unitig_0_quiver_consensus_502272_503708 or gnl_DSMZ_unitig_0_quiver_consensus_905766_904294

28. fatty-acid--CoA ligase (Iso-C14:0), EC 6.2.1.3
   ATP + CoA + fa1 → PPi + AMP + Iso-C14:0 CoA  (cytosol)
   Genes: gnl_DSMZ_unitig_0_quiver_consensus_1199479_1197977 or gnl_DSMZ_unitig_0_quiver_consensus_1282971_1281625 or gnl_DSMZ_unitig_0_quiver_consensus_502272_503708 or gnl_DSMZ_unitig_0_quiver_consensus_905766_904294

29. fatty-acid--CoA ligase (anteiso-C15:0), EC 6.2.1.3
   ATP + CoA + fa4 → PPi + AMP + Anteiso-C15:0 CoA  (cytosol)
   Genes: gnl_DSMZ_unitig_0_quiver_consensus_1199479_1197977 or gnl_DSMZ_unitig_0_quiver_consensus_1282971_1281625 or gnl_DSMZ_unitig_0_quiver_consensus_502272_503708 or gnl_DSMZ_unitig_0_quiver_consensus_905766_904294

30. fatty-acid--CoA ligase (Iso-C15:0), EC 6.2.1.3
   ATP + CoA + fa3 → PPi + AMP + Iso-C15:0 CoA  (cytosol)
   Genes: gnl_DSMZ_unitig_0_quiver_consensus_1199479_1197977 or gnl_DSMZ_unitig_0_quiver_consensus_1282971_1281625 or gnl_DSMZ_unitig_0_quiver_consensus_502272_503708 or gnl_DSMZ_unitig_0_quiver_consensus_905766_904294

31. fatty-acid--CoA ligase (Iso-C16:0), EC 6.2.1.3
   ATP + CoA + fa6 → PPi + AMP + Iso-C16:0 CoA  (cytosol)
   Genes: gnl_DSMZ_unitig_0_quiver_consensus_1199479_1197977 or gnl_DSMZ_unitig_0_quiver_consensus_1282971_1281625 or gnl_DSMZ_unitig_0_quiver_consensus_502272_503708 or gnl_DSMZ_unitig_0_quiver_consensus_905766_904294

32. fatty-acid--CoA ligase (Iso-C17:0), EC 6.2.1.3
   ATP + CoA + fa11 → PPi + AMP + Iso-C17:0 CoA  (cytosol)
   Genes: gnl_DSMZ_unitig_0_quiver_consensus_1199479_1197977 or gnl_DSMZ_unitig_0_quiver_consensus_1282971_1281625 or gnl_DSMZ_unitig_0_quiver_consensus_502272_503708 or gnl_DSMZ_unitig_0_quiver_consensus_905766_904294

33. acyl coa transferase (c18:1(c9)), EC 6.2.1.3
   ATP + CoA + Oleate → PPi + H+ + AMP + cis-octadec-9-enoyl-coa  (cytosol)
   Genes: gnl_DSMZ_unitig_0_quiver_consensus_1199479_1197977 or gnl_DSMZ_unitig_0_quiver_consensus_1282971_1281625 or gnl_DSMZ_unitig_0_quiver_consensus_502272_503708 or gnl_DSMZ_unitig_0_quiver_consensus_905766_904294

Subsystem: wax esters biosynthesis II